One subsystem of Collinsella_aerofaciens (ChildrenGutMicrobialGEMs), a genome-scale metabolic model of Collinsella aerofaciens: 8 reactions.

- H2O + Lactose-6-phosphate → 6-Phospho-D-galactose + beta-D-Glucose in the cyrosol. Lactose 6-phosphate 6-phosphogalactohydrolase (EC 3.2.1.85), no gene assigned.
- 6-Phospho-D-galactose ⇌ D-Tagatose 6-phosphate in the cyrosol. D-Galactose 6-phosphate ketol-isomerase (EC 5.3.1.26), no gene assigned.
- ATP + D-Tagatose 6-phosphate ⇌ ADP + D-Tagatose 1,6-biphosphate in the cyrosol. ATP:D-tagatose-6-phosphate 1-phosphotransferase (EC 2.7.1.11), no gene assigned.
- D-Tagatose 1,6-biphosphate ⇌ Glyceraldehyde3-phosphate + Glycerone-phosphate in the cyrosol. D-Tagatose 1,6-bisphosphate triosephosphate lyase (EC 4.1.2.40), no gene assigned.
- ATP + Galactose ⇌ ADP + D-Galactose 1-phosphate in the cyrosol. ATP:D-galactose 1-phosphotransferase (EC 2.7.1.6), no gene assigned.
- UTP + D-Galactose 1-phosphate ⇌ PPi + UDP-galactose in the cyrosol. UTP:alpha-D-hexose-1-phosphate uridylyltransferase (EC 2.7.7.10), no gene assigned.
- UDP-galactose ⇌ UDP-D-galacto-1,4-furanose in the cyrosol. UDP-D-galactopyranose furanomutase (EC 5.4.99.9), no gene assigned.
- UDP-glucose ⇌ UDP-galactose in the cyrosol. UDPglucose 4-epimerase (EC 5.1.3.2), no gene assigned.

Subsystem: Galactose metabolism